workspaceFinalTests12thSep (franciscozorrilla/Chalmers-iGEM2018): Glutathione metabolism
Organism: an organism or community that the file does not name
15 reactions and 26 genes.

reaction | equation | compartment | EC | gene rule | PMID
gamma-glutamylcysteine synthetase | ATP + L-cysteine + L-glutamate -> ADP + H+ + L-gamma-glutamyl-L-cysteine + phosphate | system | 6.3.2.2 | KQC43064.1 | -
glutathione synthetase | ATP + L-gamma-glutamyl-L-cysteine + L-glycine -> ADP + glutathione + H+ + phosphate | system | 6.3.2.3 | KQC41182.1 | -
g-glutamyltransferase | glutathione + L-alanine -> L-cysteinylglycine + L-gamma-glutamyl-L-alanine | system | 2.3.2.2, 3.4.19.13 | KQC42384.1 | -
glutathione peridoxase | 2 glutathione + hydrogen peroxide <-> glutathione disulfide + 2 H2O | system | 1.11.1.15, 1.11.1.9 | KQC40569.1 or KQC41551.1 or KQC42656.1 or KQC43174.1 or KQC44501.1 or KQC45294.1 or KQC45640.1 | -
glutathione oxidoreductase | glutathione disulfide + H+ + NADPH -> 2 glutathione + NADP(+) | system | 1.8.1.7 | (KQC44501.1 and KQC40540.1) or (KQC44869.1 and KQC40540.1) or (KQC45294.1 and KQC40540.1) or (KQC40569.1 and KQC40540.1) or KQC44223.1 | -
glucose 6-phosphate dehydrogenase | D-glucose 6-phosphate + NADP(+) -> 6-O-phosphono-D-glucono-1,5-lactone + H+ + NADPH | system | 1.1.1.49 | KQC41560.1 | -
isocitrate dehydrogenase (NADP) | isocitrate + NADP(+) <-> 2-oxoglutarate + CO2 + NADPH | system | 1.1.1.42 | KQC41362.1 or KQC42281.1 or KQC45020.1 | -
isocitrate dehydrogenase (NADP+), peroxisomal | isocitrate + NADP(+) -> 2-oxoglutarate + CO2 + NADPH | system | 1.1.1.42 | KQC41362.1 or KQC42281.1 or KQC45020.1 | -
phosphogluconate dehydrogenase | 6-phospho-D-gluconate + NADP(+) -> CO2 + D-ribulose 5-phosphate + NADPH | system | 1.1.1.44 | KQC43395.1 or KQC43650.1 | -
ornithine decarboxylase | H+ + ornithine -> CO2 + putrescine | system | 4.1.1.17 | KQC42792.1 | -
spermidine synthase | putrescine + S-adenosylmethioninamine -> 5'-S-methyl-5'-thioadenosine + H+ + spermidine | system | 2.5.1.16 | KQC40678.1 or KQC42265.1 | -
spermine synthase | S-adenosylmethioninamine + spermidine -> 5'-S-methyl-5'-thioadenosine + H+ + spermine | system | 2.5.1.22 | KQC40678.1 or KQC42265.1 | -
ribonucleotide reductase | ADP + TRX1 -> dADP + H2O + TRX1 disulphide | system | 1.17.4.1 | KQC42993.1 or KQC43272.1 or KQC43717.1 or KQC44384.1 | -
ribonucleotide reductase | CDP + TRX1 -> dCDP + H2O + TRX1 disulphide | system | 1.17.4.1 | KQC42993.1 or KQC43272.1 or KQC43717.1 or KQC44384.1 | -
ribonucleotide reductase | GDP + TRX1 -> dGDP + H2O + TRX1 disulphide | system | 1.17.4.1 | KQC42993.1 or KQC43272.1 or KQC43717.1 or KQC44384.1 | -

Genes: KQC42384.1, KQC43064.1, KQC41560.1, KQC44501.1, KQC40540.1, KQC44869.1, KQC45294.1, KQC40569.1, KQC44223.1, KQC41551.1, KQC42656.1, KQC43174.1, KQC45640.1, KQC41182.1, KQC41362.1, KQC42281.1, KQC45020.1, KQC42792.1, KQC43395.1, KQC43650.1, KQC42993.1, KQC43272.1, KQC43717.1, KQC44384.1, KQC40678.1, KQC42265.1